One subsystem of SRR22360833_bin.1 (ParkinsonLab/Chicken_microbiome), a genome-scale metabolic model of an organism or community that the file does not name: 9 reactions and 1 gene.

reaction | equation | compartment | EC | gene rule | PMID
D-Fructose 6-phosphate:D-glyceraldehyde-3-phosphate glycolaldehyde transferase | D-fructose-6-phosphate + Glyceraldehyde3-phosphate ⇌ D-Xylulose5-phosphate + D-Erythrose4-phosphate | cytosol | 2.2.1.1 | k141_40902_4328_2346 | -
Sedoheptulose-7-phosphate:D-glyceraldehyde-3-phosphate glycolaldehyde transferase | Glyceraldehyde3-phosphate + Sedoheptulose7-phosphate ⇌ ribose-5-phosphate + D-Xylulose5-phosphate | cytosol | 2.2.1.1 | k141_40902_4328_2346 | -
sedoheptulose-7-phosphate:D-glyceraldehyde-3-phosphate glycolaldehydetransferase | ribose-5-phosphate + Aminofructose 6-phosphate ⇌ Sedoheptulose7-phosphate + Iminoerythrose 4-phosphate | cytosol | 2.2.1.1 | k141_40902_4328_2346 | -
D-Sedoheptulose-7-phosphate:thiamin diphosphate glycolaldehydetransferase | Sedoheptulose7-phosphate + TPP ⇌ ribose-5-phosphate + 2-(1,2-Dihydroxyethyl)-TPP | cytosol | 2.2.1.1 | k141_40902_4328_2346 | -
D-xylulose-5-phosphate:thiamin diphosphate glycolaldehydetransferase | D-Xylulose5-phosphate + TPP ⇌ Glyceraldehyde3-phosphate + 2-(1,2-Dihydroxyethyl)-TPP | cytosol | 2.2.1.1 | k141_40902_4328_2346 | -
Sedoheptulose-7-phosphate:D-glyceraldehyde-3-phosphate glycolaldehyde transferase | Glyceraldehyde3-phosphate + Sedoheptulose7-phosphate ⇌ D-Xylulose5-phosphate + alpha-D-Ribose 5-phosphate | cytosol | 2.2.1.1 | k141_40902_4328_2346 | -
beta-D-Fructose 6-phosphate:D-glyceraldehyde-3-phosphate glycolaldehyde transferase | Glyceraldehyde3-phosphate + 6-O-phosphonato-beta-D-fructofuranose ⇌ D-Xylulose5-phosphate + D-Erythrose4-phosphate | cytosol | 2.2.1.1 | k141_40902_4328_2346 | -
sedoheptulose-7-phosphate:D-glyceraldehyde-3-phosphate glycolaldehydetransferase | Aminofructose 6-phosphate + alpha-D-Ribose 5-phosphate ⇌ Sedoheptulose7-phosphate + Iminoerythrose 4-phosphate | cytosol | 2.2.1.1 | k141_40902_4328_2346 | -
D-Sedoheptulose-7-phosphate:thiamin diphosphate glycolaldehydetransferase | Sedoheptulose7-phosphate + TPP ⇌ 2-(1,2-Dihydroxyethyl)-TPP + alpha-D-Ribose 5-phosphate | cytosol | 2.2.1.1 | k141_40902_4328_2346 | -

Subsystem: Calvin-Benson-Bassham cycle